Organism: Escherichia coli (strain B / REL606)
Category: Metabolite Pathway / Metabolic
Propagated by homology from SMP0641531

Description:
Phospholipids are membrane components in E. coli. The major phospholipids of E. coli are phosphatidylethanolamine, phosphatidylglycerol, and cardiolipin. All phospholipids contain sn-glycerol-3-phosphate esterified with fatty acids at the sn-1 and sn-2 positions. The reaction starts from a glycerone phosphate (dihydroxyacetone phosphate) produced in glycolysis. The glycerone phosphate is transformed into an sn-glycerol 3-phosphate (glycerol 3 phosphate) by NADPH-driven glycerol-3-phosphate dehydrogenase. sn-Glycerol 3-phosphate is transformed to a 1-acyl-sn-glycerol 3-phosphate (lysophosphatidic acid). This can be achieved by an sn-glycerol-3-phosphate acyltransferase that interacts either with a long-chain acyl-CoA or with an acyl-[acp]. The 1-acyl-sn-glycerol 3-phosphate is transformed into a 1,2-diacyl-sn-glycerol 3-phosphate (phosphatidic acid) through a 1-acylglycerol-3-phosphate O-acyltransferase. This compound is then converted into a CPD-diacylglycerol through a CTP phosphatidate cytididyltransferase. CPD-diacylglycerol can be transformed either into an L-1-phosphatidylserine or an L-1-phosphatidylglycerol-phosphate through a phosphatidylserine synthase or a phosphatidylglycerophosphate synthase, respectively. The L-1-phosphatidylserine transforms into L-1-phosphatidylethanolamine through a phosphatidylserine decarboxylase. On the other hand, L-1-phosphatidylglycerol-phosphate gets transformed into an L-1-phosphatidyl-glycerol through a phosphatidylglycerophosphatase. These 2 products combine to produce a cardiolipin and an ethanolamine. The L-1 phosphatidyl-glycerol can also interact with cardiolipin synthase resulting in a glycerol and a cardiolipin.

Pathway: Cardiolipin Biosynthesis CL(19:0/16:1(9Z)/19:0/16:1(9Z)) (SMP0671409)